# Fatty acid metabolism - Tsuneonella dongtanensis
KEGG pathway ado01212
Organism: Tsuneonella dongtanensis (Prokaryotes > Bacteria > Alphaproteobacteria > Tsuneonella)
Projected from a reference pathway through KEGG orthologs, so not all of it need apply to this organism.
Class: Pathway map

Fatty acid biosynthesis, elongation (module M00083, complete in this genome):
(1) Acetyl-[acyl-carrier protein] + Malonyl-[acyl-carrier protein] => Acetoacetyl-[acp]. Acetyl-[acyl-carrier protein] + Malonyl-[acyl-carrier protein] <=> Acetoacetyl-[acp] + CO2 + Acyl-carrier protein (R04355, EC 2.3.1.179). Catalysed by 3-oxoacyl-[acyl-carrier-protein] synthase II: fabF (A6F68_02526).
(2) Acetoacetyl-[acp] => (3R)-3-Hydroxybutanoyl-[acyl-carrier protein]. (3R)-3-Hydroxybutanoyl-[acyl-carrier protein] + NADP+ <=> Acetoacetyl-[acp] + NADPH + H+ (R04533, EC 1.1.1.100). Catalysed by 3-oxoacyl-[acyl-carrier protein] reductase: fabG_1 (A6F68_01723), fabG_3 (A6F68_01940), fabG_4 (A6F68_02003).
(3) (3R)-3-Hydroxybutanoyl-[acyl-carrier protein] => But-2-enoyl-[acyl-carrier protein]. (3R)-3-Hydroxybutanoyl-[acyl-carrier protein] <=> But-2-enoyl-[acyl-carrier protein] + H2O (R04428, EC 4.2.1.59). Catalysed by 3-hydroxyacyl-[acyl-carrier-protein] dehydratase: fabZ (A6F68_02560).
(4) But-2-enoyl-[acyl-carrier protein] => Butyryl-[acp]. Butyryl-[acp] + NAD+ <=> But-2-enoyl-[acyl-carrier protein] + NADH + H+ (R04429, EC 1.3.1.9). Catalysed by enoyl-[acyl-carrier protein] reductase I: fabI (A6F68_00390); enoyl-[acyl-carrier protein] reductase II: A6F68_00776. Alternatively: Butyryl-[acp] + NADP+ <=> But-2-enoyl-[acyl-carrier protein] + NADPH + H+ (R04430, EC 1.3.1.10). Catalysed by enoyl-[acyl-carrier protein] reductase I: fabI.
(5) Butyryl-[acp] + Malonyl-[acyl-carrier protein] => 3-Oxohexanoyl-[acp]. Butyryl-[acp] + Malonyl-[acyl-carrier protein] <=> 3-Oxohexanoyl-[acp] + CO2 + Acyl-carrier protein (R04952, EC 2.3.1.179). Catalysed by 3-oxoacyl-[acyl-carrier-protein] synthase II: fabF.
(6) 3-Oxohexanoyl-[acp] => (3R)-3-Hydroxyhexanoyl-[acyl-carrier protein]. (3R)-3-Hydroxyhexanoyl-[acyl-carrier protein] + NADP+ <=> 3-Oxohexanoyl-[acp] + NADPH + H+ (R04953, EC 1.1.1.100). Catalysed by 3-oxoacyl-[acyl-carrier protein] reductase: fabG_1, fabG_3, fabG_4.
(7) (3R)-3-Hydroxyhexanoyl-[acyl-carrier protein] => trans-Hex-2-enoyl-[acp]. (3R)-3-Hydroxyhexanoyl-[acyl-carrier protein] <=> trans-Hex-2-enoyl-[acp] + H2O (R04954, EC 4.2.1.59). Catalysed by 3-hydroxyacyl-[acyl-carrier-protein] dehydratase: fabZ.
(8) trans-Hex-2-enoyl-[acp] => Hexanoyl-[acp]. Hexanoyl-[acp] + NAD+ <=> trans-Hex-2-enoyl-[acp] + NADH + H+ (R04955, EC 1.3.1.9). Catalysed by enoyl-[acyl-carrier protein] reductase I: fabI; enoyl-[acyl-carrier protein] reductase II: A6F68_00776. Alternatively: Hexanoyl-[acp] + NADP+ <=> trans-Hex-2-enoyl-[acp] + NADPH + H+ (R04956, EC 1.3.1.10). Catalysed by enoyl-[acyl-carrier protein] reductase I: fabI.
(9) Hexanoyl-[acp] + Malonyl-[acyl-carrier protein] => 3-Oxooctanoyl-[acp]. Hexanoyl-[acp] + Malonyl-[acyl-carrier protein] <=> 3-Oxooctanoyl-[acp] + CO2 + Acyl-carrier protein (R04957, EC 2.3.1.179). Catalysed by 3-oxoacyl-[acyl-carrier-protein] synthase II: fabF.
(10) 3-Oxooctanoyl-[acp] => (3R)-3-Hydroxyoctanoyl-[acyl-carrier protein]. (3R)-3-Hydroxyoctanoyl-[acyl-carrier protein] + NADP+ <=> 3-Oxooctanoyl-[acp] + NADPH + H+ (R04536, EC 1.1.1.100). Catalysed by 3-oxoacyl-[acyl-carrier protein] reductase: fabG_1, fabG_3, fabG_4.
(11) (3R)-3-Hydroxyoctanoyl-[acyl-carrier protein] => trans-Oct-2-enoyl-[acp]. (3R)-3-Hydroxyoctanoyl-[acyl-carrier protein] <=> trans-Oct-2-enoyl-[acp] + H2O (R04537, EC 4.2.1.59). Catalysed by 3-hydroxyacyl-[acyl-carrier-protein] dehydratase: fabZ.
(12) trans-Oct-2-enoyl-[acp] => Octanoyl-[acp]. Octanoyl-[acp] + NAD+ <=> trans-Oct-2-enoyl-[acp] + NADH + H+ (R04958, EC 1.3.1.9). Catalysed by enoyl-[acyl-carrier protein] reductase I: fabI; enoyl-[acyl-carrier protein] reductase II: A6F68_00776. Alternatively: Octanoyl-[acp] + NADP+ <=> trans-Oct-2-enoyl-[acp] + NADPH + H+ (R04959, EC 1.3.1.10). Catalysed by enoyl-[acyl-carrier protein] reductase I: fabI.
(13) Octanoyl-[acp] + Malonyl-[acyl-carrier protein] => 3-Oxodecanoyl-[acp]. Octanoyl-[acp] + Malonyl-[acyl-carrier protein] <=> 3-Oxodecanoyl-[acp] + CO2 + Acyl-carrier protein (R04960, EC 2.3.1.179). Catalysed by 3-oxoacyl-[acyl-carrier-protein] synthase II: fabF.
(14) 3-Oxodecanoyl-[acp] => (3R)-3-Hydroxydecanoyl-[acyl-carrier protein]. (3R)-3-Hydroxydecanoyl-[acyl-carrier protein] + NADP+ <=> 3-Oxodecanoyl-[acp] + NADPH (R04534, EC 1.1.1.100). Catalysed by 3-oxoacyl-[acyl-carrier protein] reductase: fabG_1, fabG_3, fabG_4.
(15) (3R)-3-Hydroxydecanoyl-[acyl-carrier protein] => trans-Dec-2-enoyl-[acp]. (3R)-3-Hydroxydecanoyl-[acyl-carrier protein] <=> trans-Dec-2-enoyl-[acp] + H2O (R04535, EC 4.2.1.59). Catalysed by 3-hydroxyacyl-[acyl-carrier-protein] dehydratase: fabZ.
(16) trans-Dec-2-enoyl-[acp] => Decanoyl-[acp]. Decanoyl-[acp] + NAD+ <=> trans-Dec-2-enoyl-[acp] + NADH + H+ (R04961, EC 1.3.1.9). Catalysed by enoyl-[acyl-carrier protein] reductase I: fabI; enoyl-[acyl-carrier protein] reductase II: A6F68_00776. Alternatively: Decanoyl-[acp] + NADP+ <=> trans-Dec-2-enoyl-[acp] + NADPH + H+ (R04962, EC 1.3.1.10). Catalysed by enoyl-[acyl-carrier protein] reductase I: fabI.
(17) Decanoyl-[acp] + Malonyl-[acyl-carrier protein] => 3-Oxododecanoyl-[acp]. Decanoyl-[acp] + Malonyl-[acyl-carrier protein] <=> 3-Oxododecanoyl-[acp] + CO2 + Acyl-carrier protein (R04963, EC 2.3.1.179). Catalysed by 3-oxoacyl-[acyl-carrier-protein] synthase II: fabF.
(18) 3-Oxododecanoyl-[acp] => (3R)-3-Hydroxydodecanoyl-[acyl-carrier protein]. (3R)-3-Hydroxydodecanoyl-[acyl-carrier protein] + NADP+ <=> 3-Oxododecanoyl-[acp] + NADPH + H+ (R04964, EC 1.1.1.100). Catalysed by 3-oxoacyl-[acyl-carrier protein] reductase: fabG_1, fabG_3, fabG_4.
(19) (3R)-3-Hydroxydodecanoyl-[acyl-carrier protein] => trans-Dodec-2-enoyl-[acp]. (3R)-3-Hydroxydodecanoyl-[acyl-carrier protein] <=> trans-Dodec-2-enoyl-[acp] + H2O (R04965, EC 4.2.1.59). Catalysed by 3-hydroxyacyl-[acyl-carrier-protein] dehydratase: fabZ.
(20) trans-Dodec-2-enoyl-[acp] => Dodecanoyl-[acyl-carrier protein]. Dodecanoyl-[acyl-carrier protein] + NAD+ <=> trans-Dodec-2-enoyl-[acp] + NADH + H+ (R04724, EC 1.3.1.9). Catalysed by enoyl-[acyl-carrier protein] reductase I: fabI; enoyl-[acyl-carrier protein] reductase II: A6F68_00776. Alternatively: Dodecanoyl-[acyl-carrier protein] + NADP+ <=> trans-Dodec-2-enoyl-[acp] + NADPH + H+ (R04725, EC 1.3.1.10). Catalysed by enoyl-[acyl-carrier protein] reductase I: fabI.
(21) Dodecanoyl-[acyl-carrier protein] + Malonyl-[acyl-carrier protein] => 3-Oxotetradecanoyl-[acp]. Dodecanoyl-[acyl-carrier protein] + Malonyl-[acyl-carrier protein] <=> 3-Oxotetradecanoyl-[acp] + CO2 + Acyl-carrier protein (R04726, EC 2.3.1.179). Catalysed by 3-oxoacyl-[acyl-carrier-protein] synthase II: fabF.
(22) 3-Oxotetradecanoyl-[acp] => (3R)-3-Hydroxytetradecanoyl-[acyl-carrier protein]. (3R)-3-Hydroxytetradecanoyl-[acyl-carrier protein] + NADP+ <=> 3-Oxotetradecanoyl-[acp] + NADPH + H+ (R04566, EC 1.1.1.100). Catalysed by 3-oxoacyl-[acyl-carrier protein] reductase: fabG_1, fabG_3, fabG_4.
(23) (3R)-3-Hydroxytetradecanoyl-[acyl-carrier protein] => trans-Tetradec-2-enoyl-[acp]. (3R)-3-Hydroxytetradecanoyl-[acyl-carrier protein] <=> trans-Tetradec-2-enoyl-[acp] + H2O (R04568, EC 4.2.1.59). Catalysed by 3-hydroxyacyl-[acyl-carrier-protein] dehydratase: fabZ.
(24) trans-Tetradec-2-enoyl-[acp] => Tetradecanoyl-[acp]. Tetradecanoyl-[acp] + NAD+ <=> trans-Tetradec-2-enoyl-[acp] + NADH + H+ (R04966, EC 1.3.1.9). Catalysed by enoyl-[acyl-carrier protein] reductase I: fabI; enoyl-[acyl-carrier protein] reductase II: A6F68_00776. Alternatively: Tetradecanoyl-[acp] + NADP+ <=> trans-Tetradec-2-enoyl-[acp] + NADPH + H+ (R04967, EC 1.3.1.10). Catalysed by enoyl-[acyl-carrier protein] reductase I: fabI.
(25) Tetradecanoyl-[acp] + Malonyl-[acyl-carrier protein] => 3-Oxohexadecanoyl-[acp]. Tetradecanoyl-[acp] + Malonyl-[acyl-carrier protein] <=> 3-Oxohexadecanoyl-[acp] + CO2 + Acyl-carrier protein (R04968, EC 2.3.1.179). Catalysed by 3-oxoacyl-[acyl-carrier-protein] synthase II: fabF.
(26) 3-Oxohexadecanoyl-[acp] => (3R)-3-Hydroxypalmitoyl-[acyl-carrier protein]. (3R)-3-Hydroxypalmitoyl-[acyl-carrier protein] + NADP+ <=> 3-Oxohexadecanoyl-[acp] + NADPH + H+ (R04543, EC 1.1.1.100). Catalysed by 3-oxoacyl-[acyl-carrier protein] reductase: fabG_1, fabG_3, fabG_4.
(27) (3R)-3-Hydroxypalmitoyl-[acyl-carrier protein] => trans-Hexadec-2-enoyl-[acp]. (3R)-3-Hydroxypalmitoyl-[acyl-carrier protein] <=> trans-Hexadec-2-enoyl-[acp] + H2O (R04544, EC 4.2.1.59). Catalysed by 3-hydroxyacyl-[acyl-carrier-protein] dehydratase: fabZ.
(28) trans-Hexadec-2-enoyl-[acp] => Hexadecanoyl-[acp]. Hexadecanoyl-[acp] + NAD+ <=> trans-Hexadec-2-enoyl-[acp] + NADH + H+ (R04969, EC 1.3.1.9). Catalysed by enoyl-[acyl-carrier protein] reductase I: fabI; enoyl-[acyl-carrier protein] reductase II: A6F68_00776. Alternatively: Hexadecanoyl-[acp] + NADP+ <=> trans-Hexadec-2-enoyl-[acp] + NADPH + H+ (R04970, EC 1.3.1.10). Catalysed by enoyl-[acyl-carrier protein] reductase I: fabI.

beta-Oxidation (module M00087, complete in this genome):
(1) Palmitoyl-CoA => trans-Hexadec-2-enoyl-CoA. Palmitoyl-CoA + FAD <=> trans-Hexadec-2-enoyl-CoA + FADH2 (R01279, EC 1.3.8.7, 1.3.8.8). Catalysed by acyl-CoA dehydrogenase: mmgC_2 (A6F68_01119), acrC_3 (A6F68_01657), acd_1 (A6F68_01660), A6F68_02196, acrC_4 (A6F68_02335), bbsG (A6F68_02492); long-chain-acyl-CoA dehydrogenase: acrC_2 (A6F68_00915).
(2) trans-Hexadec-2-enoyl-CoA <=> (S)-3-Hydroxyhexadecanoyl-CoA. (S)-3-Hydroxyhexadecanoyl-CoA <=> trans-Hexadec-2-enoyl-CoA + H2O (R04738, EC 4.2.1.17). Catalysed by enoyl-CoA hydratase: echA8_3 (A6F68_02808).
(3) (S)-3-Hydroxyhexadecanoyl-CoA <=> 3-Oxopalmitoyl-CoA. (S)-3-Hydroxyhexadecanoyl-CoA + NAD+ <=> 3-Oxopalmitoyl-CoA + NADH + H+ (R04737, EC 1.1.1.35). Catalysed by 3-hydroxyacyl-CoA dehydrogenase: fadB (A6F68_02501).
(4) 3-Oxopalmitoyl-CoA <=> Tetradecanoyl-CoA + Acetyl-CoA. Tetradecanoyl-CoA + Acetyl-CoA <=> CoA + 3-Oxopalmitoyl-CoA (R03991, EC 2.3.1.16). Catalysed by acetyl-CoA acyltransferase: fadA_1 (A6F68_00329), pcaF (A6F68_02837).
(5) Tetradecanoyl-CoA => trans-Tetradec-2-enoyl-CoA. Tetradecanoyl-CoA + FAD <=> trans-Tetradec-2-enoyl-CoA + FADH2 (R03990, EC 1.3.8.7, 1.3.8.8). Catalysed by acyl-CoA dehydrogenase: mmgC_2, acrC_3, acd_1, A6F68_02196, acrC_4, bbsG; long-chain-acyl-CoA dehydrogenase: acrC_2.
(6) trans-Tetradec-2-enoyl-CoA <=> (S)-3-Hydroxytetradecanoyl-CoA. (S)-3-Hydroxytetradecanoyl-CoA <=> trans-Tetradec-2-enoyl-CoA + H2O (R04740, EC 4.2.1.17). Catalysed by enoyl-CoA hydratase: echA8_3.
(7) (S)-3-Hydroxytetradecanoyl-CoA <=> 3-Oxotetradecanoyl-CoA. (S)-3-Hydroxytetradecanoyl-CoA + NAD+ <=> 3-Oxotetradecanoyl-CoA + NADH (R04739, EC 1.1.1.35). Catalysed by 3-hydroxyacyl-CoA dehydrogenase: fadB.
(8) 3-Oxotetradecanoyl-CoA <=> Lauroyl-CoA + Acetyl-CoA. Lauroyl-CoA + Acetyl-CoA <=> CoA + 3-Oxotetradecanoyl-CoA (R03858, EC 2.3.1.16). Catalysed by acetyl-CoA acyltransferase: fadA_1, pcaF.
(9) Lauroyl-CoA => 2-trans-Dodecenoyl-CoA. Lauroyl-CoA + FAD <=> 2-trans-Dodecenoyl-CoA + FADH2 (R03857, EC 1.3.8.7, 1.3.8.8). Catalysed by acyl-CoA dehydrogenase: mmgC_2, acrC_3, acd_1, A6F68_02196, acrC_4, bbsG; long-chain-acyl-CoA dehydrogenase: acrC_2.
(10) 2-trans-Dodecenoyl-CoA <=> (S)-3-Hydroxydodecanoyl-CoA. (S)-3-Hydroxydodecanoyl-CoA <=> 2-trans-Dodecenoyl-CoA + H2O (R04170, EC 4.2.1.17). Catalysed by enoyl-CoA hydratase: echA8_3.
(11) (S)-3-Hydroxydodecanoyl-CoA <=> 3-Oxododecanoyl-CoA. (S)-3-Hydroxydodecanoyl-CoA + NAD+ <=> 3-Oxododecanoyl-CoA + NADH + H+ (R04741, EC 1.1.1.35). Catalysed by 3-hydroxyacyl-CoA dehydrogenase: fadB.
(12) 3-Oxododecanoyl-CoA <=> Decanoyl-CoA + Acetyl-CoA. Decanoyl-CoA + Acetyl-CoA <=> CoA + 3-Oxododecanoyl-CoA (R04742, EC 2.3.1.16). Catalysed by acetyl-CoA acyltransferase: fadA_1, pcaF.
(13) Decanoyl-CoA => trans-Dec-2-enoyl-CoA. Decanoyl-CoA + FAD <=> trans-Dec-2-enoyl-CoA + FADH2 (R04754, EC 1.3.8.7, 1.3.8.8). Catalysed by acyl-CoA dehydrogenase: mmgC_2, acrC_3, acd_1, A6F68_02196, acrC_4, bbsG; long-chain-acyl-CoA dehydrogenase: acrC_2.
(14) trans-Dec-2-enoyl-CoA <=> (S)-Hydroxydecanoyl-CoA. (S)-Hydroxydecanoyl-CoA <=> trans-Dec-2-enoyl-CoA + H2O (R04744, EC 4.2.1.17). Catalysed by enoyl-CoA hydratase: echA8_3.
(15) (S)-Hydroxydecanoyl-CoA <=> 3-Oxodecanoyl-CoA. (S)-Hydroxydecanoyl-CoA + NAD+ <=> 3-Oxodecanoyl-CoA + NADH + H+ (R04743, EC 1.1.1.35). Catalysed by 3-hydroxyacyl-CoA dehydrogenase: fadB.
(16) 3-Oxodecanoyl-CoA <=> Octanoyl-CoA + Acetyl-CoA. Octanoyl-CoA + Acetyl-CoA <=> CoA + 3-Oxodecanoyl-CoA (R03778, EC 2.3.1.16). Catalysed by acetyl-CoA acyltransferase: fadA_1, pcaF.
(17) Octanoyl-CoA => trans-Oct-2-enoyl-CoA. Octanoyl-CoA + FAD <=> trans-Oct-2-enoyl-CoA + FADH2 (R03777, EC 1.3.8.7, 1.3.8.8). Catalysed by acyl-CoA dehydrogenase: mmgC_2, acrC_3, acd_1, A6F68_02196, acrC_4, bbsG; long-chain-acyl-CoA dehydrogenase: acrC_2.
(18) trans-Oct-2-enoyl-CoA <=> (S)-3-Hydroxyoctanoyl-CoA. (S)-3-Hydroxyoctanoyl-CoA <=> trans-Oct-2-enoyl-CoA + H2O (R04746, EC 4.2.1.17). Catalysed by enoyl-CoA hydratase: echA8_3.
(19) (S)-3-Hydroxyoctanoyl-CoA <=> 3-Oxooctanoyl-CoA. (S)-3-Hydroxyoctanoyl-CoA + NAD+ <=> 3-Oxooctanoyl-CoA + NADH + H+ (R04745, EC 1.1.1.35). Catalysed by 3-hydroxyacyl-CoA dehydrogenase: fadB.
(20) 3-Oxooctanoyl-CoA <=> Hexanoyl-CoA + Acetyl-CoA. Hexanoyl-CoA + Acetyl-CoA <=> CoA + 3-Oxooctanoyl-CoA (R04747, EC 2.3.1.16). Catalysed by acetyl-CoA acyltransferase: fadA_1, pcaF.
(21) Hexanoyl-CoA => trans-Hex-2-enoyl-CoA. Hexanoyl-CoA + FAD <=> trans-Hex-2-enoyl-CoA + FADH2 (R04751, EC 1.3.8.7, 1.3.8.8). Catalysed by acyl-CoA dehydrogenase: mmgC_2, acrC_3, acd_1, A6F68_02196, acrC_4, bbsG; long-chain-acyl-CoA dehydrogenase: acrC_2.
(22) trans-Hex-2-enoyl-CoA <=> (S)-Hydroxyhexanoyl-CoA. (S)-Hydroxyhexanoyl-CoA <=> trans-Hex-2-enoyl-CoA + H2O (R04749, EC 4.2.1.17). Catalysed by enoyl-CoA hydratase: echA8_3.
(23) (S)-Hydroxyhexanoyl-CoA <=> 3-Oxohexanoyl-CoA. (S)-Hydroxyhexanoyl-CoA + NAD+ <=> 3-Oxohexanoyl-CoA + NADH + H+ (R04748, EC 1.1.1.35). Catalysed by 3-hydroxyacyl-CoA dehydrogenase: fadB.
(24) 3-Oxohexanoyl-CoA <=> Butanoyl-CoA + Acetyl-CoA. Acetyl-CoA + Butanoyl-CoA <=> CoA + 3-Oxohexanoyl-CoA (R01177, EC 2.3.1.16, 2.3.1.9). Catalysed by acetyl-CoA C-acetyltransferase: A6F68_00321, fadA_1, fadA_2 (A6F68_00909), fadA_3 (A6F68_01724), bktB (A6F68_01725), thlA (A6F68_02250), A6F68_02502, pcaF.
(25) Butanoyl-CoA <=> Crotonoyl-CoA. Butanoyl-CoA + FAD <=> FADH2 + Crotonoyl-CoA (R01175, EC 1.3.8.7). Catalysed by acyl-CoA dehydrogenase: mmgC_2, acrC_3, acd_1, A6F68_02196, acrC_4, bbsG.
(26) Crotonoyl-CoA <=> (S)-3-Hydroxybutanoyl-CoA. (S)-3-Hydroxybutanoyl-CoA <=> Crotonoyl-CoA + H2O (R03026, EC 4.2.1.17). Catalysed by enoyl-CoA hydratase: echA8_3.
(27) (S)-3-Hydroxybutanoyl-CoA <=> Acetoacetyl-CoA. (S)-3-Hydroxybutanoyl-CoA + NAD+ <=> Acetoacetyl-CoA + NADH + H+ (R01975, EC 1.1.1.35). Catalysed by 3-hydroxyacyl-CoA dehydrogenase: fadB.
(28) Acetoacetyl-CoA <=> Acetyl-CoA. 2 Acetyl-CoA <=> CoA + Acetoacetyl-CoA (R00238, EC 2.3.1.16, 2.3.1.9). Catalysed by acetyl-CoA C-acetyltransferase: A6F68_00321, fadA_1, fadA_2, fadA_3, bktB, thlA, A6F68_02502, pcaF.

Fatty acid biosynthesis, initiation (module M00082, complete in this genome):
(1) Acetyl-CoA => Malonyl-CoA. ATP + Acetyl-CoA + HCO3- <=> ADP + Orthophosphate + Malonyl-CoA (R00742, EC 6.4.1.2). Catalysed by acetyl-CoA carboxylase, biotin carboxylase subunit: accC (A6F68_02697); acetyl-CoA carboxylase carboxyl transferase subunit alpha: accA (A6F68_01903); acetyl-CoA carboxylase carboxyl transferase subunit beta: accD (A6F68_01390); acetyl-CoA carboxylase biotin carboxyl carrier protein: accB (A6F68_02696).
(2) Malonyl-CoA => Malonyl-[acyl-carrier protein]. Malonyl-CoA + Acyl-carrier protein <=> CoA + Malonyl-[acyl-carrier protein] (R01626, EC 2.3.1.39). Catalysed by [acyl-carrier-protein] S-malonyltransferase: fabD (A6F68_02002).
(3) From the substrate of step 1: Acetyl-CoA => Acetyl-[acyl-carrier protein]. Reaction R01624. No gene is listed for this step.
(4) Acetyl-[acyl-carrier protein] + Malonyl-[acyl-carrier protein] => Acetoacetyl-[acp]. Reaction R04355 (fabF), as in step 1 of module M00083.
  Alternative to steps 3-4: Acetyl-CoA + Malonyl-[acyl-carrier protein] => Acetoacetyl-[acp]. Acetyl-CoA + Malonyl-[acyl-carrier protein] <=> Acetoacetyl-[acp] + CoA + CO2 (R10707, EC 2.3.1.180). Catalysed by 3-oxoacyl-[acyl-carrier-protein] synthase III: fabH_1 (A6F68_01823).

Further reactions:
  Hexadecanoic acid => Palmitoyl-CoA. ATP + Hexadecanoic acid + CoA <=> AMP + Palmitoyl-CoA + Diphosphate (R01280, EC 6.2.1.3). Catalysed by long-chain-fatty-acid---CoA ligase: fadD (A6F68_00439), A6F68_00518.
  Hexadecanoyl-[acp] => 3-Oxostearoyl-[acp]. Hexadecanoyl-[acp] + Malonyl-[acyl-carrier protein] <=> 3-Oxostearoyl-[acp] + Acyl-carrier protein + CO2 (R07762, EC 2.3.1.179). Catalysed by 3-oxoacyl-[acyl-carrier-protein] synthase II: fabF.
  3-Oxostearoyl-[acp] => (3R)-3-Hydroxyoctadecanoyl-[acyl-carrier protein]. 3-Oxostearoyl-[acp] + NADPH + H+ <=> (3R)-3-Hydroxyoctadecanoyl-[acyl-carrier protein] + NADP+ (R07763, EC 1.1.1.100). Catalysed by 3-oxoacyl-[acyl-carrier protein] reductase: fabG_1, fabG_3, fabG_4.
  (3R)-3-Hydroxyoctadecanoyl-[acyl-carrier protein] => (2E)-Octadecenoyl-[acp]. (3R)-3-Hydroxyoctadecanoyl-[acyl-carrier protein] <=> (2E)-Octadecenoyl-[acp] + H2O (R07764, EC 2.3.1.-, 4.2.1.-). Catalysed by 3-hydroxyacyl-[acyl-carrier-protein] dehydratase: fabZ.
  (2E)-Octadecenoyl-[acp] => Octadecanoyl-[acyl-carrier protein]. (2E)-Octadecenoyl-[acp] + NADH + H+ <=> Octadecanoyl-[acyl-carrier protein] + NAD+ (R07765, EC 1.3.1.9). Catalysed by enoyl-[acyl-carrier protein] reductase I: fabI; enoyl-[acyl-carrier protein] reductase II: A6F68_00776.

Modules complete in this genome:
  beta-Oxidation, acyl-CoA synthesis (M00086)
  Fatty acid biosynthesis, initiation (M00082)
  Fatty acid biosynthesis, elongation (M00083)
  beta-Oxidation (M00087)
